One subsystem of AGORA2 Bacteroides vulgatus dnLKV7, a genome-scale metabolic model of Bacteroides vulgatus dnLKV7, version 2.01: 617 reactions (part 2 of 3).

203. Crotono-betaine ABC transport, periplasmatic
   ATP [cytosol] + crotonobetaine [periplasm] + H2O [cytosol] -> ADP [cytosol] + crotonobetaine [cytosol] + H+ [cytosol] + phosphate [cytosol]

204. Cu2+ diffusion extracellular to periplasm
   Cu2+ [extracellular space] <-> Cu2+ [periplasm]

205. Copper transport via ABC system, periplasmatic
   ATP [cytosol] + Cu2+ [periplasm] + H2O [cytosol] -> ADP [cytosol] + Cu2+ [cytosol] + H+ [cytosol] + phosphate [cytosol]

206. Copper export via ATPase, periplasmatic
   ATP [cytosol] + Cu2+ [cytosol] + H2O [cytosol] -> ADP [cytosol] + Cu2+ [periplasm] + H+ [cytosol] + phosphate [cytosol]

207. cerivastatin-M1-glucuronide diffusion extracellular to periplasm
   cerivastatin-M1-glucuronide [extracellular space] <-> cerivastatin-M1-glucuronide [periplasm]

208. cerivastatin-M23-glucuronide diffusion extracellular to periplasm
   cerivastatin-M23-glucuronide [extracellular space] <-> cerivastatin-M23-glucuronide [periplasm]

209. L-cysteine diffusion extracellular to periplasm
   L-cysteine [extracellular space] <-> L-cysteine [periplasm]

210. Clonazepam diffusion extracellular to periplasm
   Clonazepam [extracellular space] <-> Clonazepam [periplasm]

211. Clonazepam transport, reversible, hypothetical reaction, periplasmatic
   Clonazepam [periplasm] <-> Clonazepam [cytosol]

212. Deaminated Amiodarone Glucuronide (M14) diffusion extracellular to periplasm
   Deaminated Amiodarone Glucuronide (M14) [extracellular space] <-> Deaminated Amiodarone Glucuronide (M14) [periplasm]

213. Deaminated Amiodarone (M5) diffusion extracellular to periplasm
   Deaminated Amiodarone (M5) [extracellular space] <-> Deaminated Amiodarone (M5) [periplasm]

214. Deoxycholate exporter, periplasmatic
   deoxycholic acid [cytosol] + H+ [cytosol] <-> deoxycholic acid [periplasm] + H+ [periplasm]

215. deoxycholic acid diffusion extracellular to periplasm
   deoxycholic acid [extracellular space] <-> deoxycholic acid [periplasm]

216. Diclofenac Acyl Glucuronide diffusion extracellular to periplasm
   Diclofenac Acyl Glucuronide [extracellular space] <-> Diclofenac Acyl Glucuronide [periplasm]

217. Diclofenac diffusion extracellular to periplasm
   Diclofenac [extracellular space] <-> Diclofenac [periplasm]

218. Di-N-Desethylamiodarone Glucuronide Conjugate (DDEA_Glc)  diffusion extracellular to periplasm
   Di-N-Desethylamiodarone Glucuronide Conjugate (DDEA_Glc) [extracellular space] <-> Di-N-Desethylamiodarone Glucuronide Conjugate (DDEA_Glc) [periplasm]

219. Di-N-Desethylamiodarone (DDEA)  diffusion extracellular to periplasm
   Di-N-Desethylamiodarone (DDEA) [extracellular space] <-> Di-N-Desethylamiodarone (DDEA) [periplasm]

220. Desmethylastemozole Glucuronide diffusion extracellular to periplasm
   Desmethylastemozole Glucuronide [extracellular space] <-> Desmethylastemozole Glucuronide [periplasm]

221. Desmethylastemizole diffusion extracellular to periplasm
   Desmethylastemizole [extracellular space] <-> Desmethylastemizole [periplasm]

222. Dextrin diffusion extracellular to periplasm
   Dextrin [extracellular space] <-> Dextrin [periplasm]

223. Dextrin uptake via ABC transporter, periplasmatic
   ATP [cytosol] + Dextrin [periplasm] + H2O [cytosol] -> ADP [cytosol] + Dextrin [cytosol] + H+ [cytosol] + phosphate [cytosol]

224. Gemcitabine diffusion extracellular to periplasm
   Gemcitabine [extracellular space] <-> Gemcitabine [periplasm]

225. Gemcitabine (2,2-difluorodeoxycytidine) Purine nucleoside ABC transporter, periplasmatic
   ATP [cytosol] + Gemcitabine [periplasm] + H2O [cytosol] -> ADP [cytosol] + Gemcitabine [cytosol] + H+ [cytosol] + phosphate [cytosol]

226. 2,2-Difluorodeoxyuridine export, periplasmatic
   2,2-Difluorodeoxyuridine [cytosol] -> 2,2-Difluorodeoxyuridine [periplasm]

227. 2,2-Difluorodeoxyuridine diffusion extracellular to periplasm
   2,2-Difluorodeoxyuridine [extracellular space] <-> 2,2-Difluorodeoxyuridine [periplasm]

228. glycochenodeoxycholate diffusion extracellular to periplasm
   glycochenodeoxycholate [extracellular space] <-> glycochenodeoxycholate [periplasm]

229. Digoxin 16-Glucuronide diffusion extracellular to periplasm
   Digoxin 16-Glucuronide [extracellular space] <-> Digoxin 16-Glucuronide [periplasm]

230. Digoxin diffusion extracellular to periplasm
   Digoxin [extracellular space] <-> Digoxin [periplasm]

231. Deleobuvir Glucuronide diffusion extracellular to periplasm
   Deleobuvir Glucuronide [extracellular space] <-> Deleobuvir Glucuronide [periplasm]

232. Deleobuvir diffusion extracellular to periplasm
   Deleobuvir [extracellular space] <-> Deleobuvir [periplasm]

233. 5-O-Desmethyl Donepezil diffusion extracellular to periplasm
   5-O-Desmethyl Donepezil [extracellular space] <-> 5-O-Desmethyl Donepezil [periplasm]

234. 6-O-Desmethyldonepezil diffusion extracellular to periplasm
   6-O-Desmethyldonepezil [extracellular space] <-> 6-O-Desmethyldonepezil [periplasm]

235. Donepezil Metabolite M11 diffusion extracellular to periplasm
   Donepezil Metabolite M11 [extracellular space] <-> Donepezil Metabolite M11 [periplasm]

236. Donepezil Metabolite M12 diffusion extracellular to periplasm
   Donepezil Metabolite M12 [extracellular space] <-> Donepezil Metabolite M12 [periplasm]

237. Donepezil Metabolite M13 diffusion extracellular to periplasm
   Donepezil Metabolite M13 [extracellular space] <-> Donepezil Metabolite M13 [periplasm]

238. Donepezil Metabolite M14 diffusion extracellular to periplasm
   Donepezil Metabolite M14 [extracellular space] <-> Donepezil Metabolite M14 [periplasm]

239. Donepezil Metabolite M9 diffusion extracellular to periplasm
   Donepezil Metabolite M9 [extracellular space] <-> Donepezil Metabolite M9 [periplasm]

240. Etravarine Dihydroxylated Glucuronide diffusion extracellular to periplasm
   Etravarine Dihydroxylated Glucuronide [extracellular space] <-> Etravarine Dihydroxylated Glucuronide [periplasm]

241. Etravarine Dihydroxylated (M4, M5, M6) diffusion extracellular to periplasm
   Etravarine Dihydroxylated (M4, M5, M6) [extracellular space] <-> Etravarine Dihydroxylated (M4, M5, M6) [periplasm]

242. Dihydroxyvoriconazole Glucuronide diffusion extracellular to periplasm
   Dihydroxyvoriconazole Glucuronide [extracellular space] <-> Dihydroxyvoriconazole Glucuronide [periplasm]

243. Dihydroxyvoriconazole diffusion extracellular to periplasm
   Dihydroxyvoriconazole [extracellular space] <-> Dihydroxyvoriconazole [periplasm]

244. disialyl-T antigen diffusion extracellular to periplasm
   disialyl-T antigen [extracellular space] <-> disialyl-T antigen [periplasm]

245. Dextrorphan O-Glucuronide diffusion extracellular to periplasm
   Dextrorphan O-Glucuronide [extracellular space] <-> Dextrorphan O-Glucuronide [periplasm]

246. Dextrorphan diffusion extracellular to periplasm
   Dextrorphan [extracellular space] <-> Dextrorphan [periplasm]

247. Efavirenz Glucuronide diffusion extracellular to periplasm
   Efavirenz Glucuronide [extracellular space] <-> Efavirenz Glucuronide [periplasm]

248. Efavirenz diffusion extracellular to periplasm
   Efavirenz [extracellular space] <-> Efavirenz [periplasm]

249. Eltrombopag Glucuronide (M2) diffusion extracellular to periplasm
   Eltrombopag Glucuronide (M2) [extracellular space] <-> Eltrombopag Glucuronide (M2) [periplasm]

250. Eltrombopag M3 (Glucuronide Conjugate) diffusion extracellular to periplasm
   Eltrombopag M3 (Glucuronide Conjugate) [extracellular space] <-> Eltrombopag M3 (Glucuronide Conjugate) [periplasm]

251. Eltrombopag M4 (Glucuronide Conjugate) diffusion extracellular to periplasm
   Eltrombopag M4 (Glucuronide Conjugate) [extracellular space] <-> Eltrombopag M4 (Glucuronide Conjugate) [periplasm]

252. Eltrombopag diffusion extracellular to periplasm
   Eltrombopag [extracellular space] <-> Eltrombopag [periplasm]

253. 17beta-estradiol 3-glucosiduronic acid diffusion extracellular to periplasm
   17beta-estradiol 3-glucosiduronic acid [extracellular space] <-> 17beta-estradiol 3-glucosiduronic acid [periplasm]

254. estradiol diffusion extracellular to periplasm
   Estradiol c [extracellular space] <-> Estradiol c [periplasm]

255. 16-Glucuronide-estriol diffusion extracellular to periplasm
   16-Glucuronide-estriol [extracellular space] <-> 16-Glucuronide-estriol [periplasm]

256. estriol diffusion extracellular to periplasm
   Estriol c [extracellular space] <-> Estriol c [periplasm]

257. estrone 3-glucosiduronic acid diffusion extracellular to periplasm
   estrone 3-glucosiduronic acid [extracellular space] <-> estrone 3-glucosiduronic acid [periplasm]

258. estrone diffusion extracellular to periplasm
   Estrone cytosol [extracellular space] <-> Estrone cytosol [periplasm]

259. Ezetimibe Glucuronide diffusion extracellular to periplasm
   Ezetimibe Glucuronide [extracellular space] <-> Ezetimibe Glucuronide [periplasm]

260. Ezetimibe diffusion extracellular to periplasm
   Ezetimibe [extracellular space] <-> Ezetimibe [periplasm]

261. F1alpha diffusion extracellular to periplasm
   F1alpha [extracellular space] <-> F1alpha [periplasm]

262. Fe2+ diffusion extracellular to periplasm
   Fe2+ [extracellular space] <-> Fe2+ [periplasm]

263. iron (II) transport via ABC system, periplasmatic
   ATP [cytosol] + Fe2+ [periplasm] + H2O [cytosol] -> ADP [cytosol] + Fe2+ [cytosol] + H+ [cytosol] + phosphate [cytosol]

264. Fe3+ diffusion extracellular to periplasm
   Fe3+ [extracellular space] <-> Fe3+ [periplasm]

265. iron (III) transport via ABC system, periplasmatic, EC 3.6.3.30
   ATP [cytosol] + Fe3+ [periplasm] + H2O [cytosol] -> ADP [cytosol] + Fe3+ [cytosol] + H+ [cytosol] + phosphate [cytosol]

266. Formate diffusion extracellular to periplasm
   Formate [extracellular space] <-> Formate [periplasm]

267. formate transport via diffusion, periplasmatic
   Formate [periplasm] <-> Formate [cytosol]

268. D-Fructose diffusion extracellular to periplasm
   D-Fructose [extracellular space] <-> D-Fructose [periplasm]

269. D-fructose transport in via proton symport reversible, periplasmatic
   D-Fructose [periplasm] + H+ [periplasm] <-> D-Fructose [cytosol] + H+ [cytosol]

270. Fumarate diffusion extracellular to periplasm
   Fumarate [extracellular space] <-> Fumarate [periplasm]

271. fumarate irreversible transport via symport, periplasmatic
   Fumarate [periplasm] + H+ [periplasm] -> Fumarate [cytosol] + H+ [cytosol]

272. Fumarate transport via diffusion, periplasmatic
   Fumarate [cytosol] <-> Fumarate [periplasm]

273. fluvstatin-glucuronide diffusion extracellular to periplasm
   fluvstatin-glucuronide [extracellular space] <-> fluvstatin-glucuronide [periplasm]

274. des-isopropyl-dihydro-fluvastatin-tetranor-glucuronide diffusion extracellular to periplasm
   des-isopropyl-dihydro-fluvastatin-tetranor-glucuronide [extracellular space] <-> des-isopropyl-dihydro-fluvastatin-tetranor-glucuronide [periplasm]

275. des-isopropyl-dihydro-fluvastatin-tetranor diffusion extracellular to periplasm
   des-isopropyl-dihydro-fluvastatin-tetranor [extracellular space] <-> des-isopropyl-dihydro-fluvastatin-tetranor [periplasm]

276. fluvastatin diffusion extracellular to periplasm
   fluvastatin [extracellular space] <-> fluvastatin [periplasm]

277. galactitol diffusion extracellular to periplasm
   galactitol [extracellular space] <-> galactitol [periplasm]

278. Galactitol transport via PEP:Pyr PTS, periplasmatic
   galactitol [periplasm] + Phosphoenolpyruvate [cytosol] -> Galactitol 1-phosphate [cytosol] + Pyruvate [cytosol]

279. Transport of Pyruvate Reversible via Proton Symport, periplasmatic
   H+ [periplasm] + Pyruvate [periplasm] <-> H+ [cytosol] + Pyruvate [cytosol]

280. galacturonate transport in via proton symport, periplasmatic
   D-Galacturonate [cytosol] + H+ [cytosol] <-> D-Galacturonate [periplasm] + H+ [periplasm]

281. D-Galacturonate diffusion extracellular to periplasm
   D-Galacturonate [extracellular space] <-> D-Galacturonate [periplasm]

282. D-Galactose diffusion extracellular to periplasm
   D-Galactose [extracellular space] <-> D-Galactose [periplasm]

283. D-galactose transport via ABC system, periplasmatic, EC 3.6.3.17
   ATP [cytosol] + D-Galactose [periplasm] + H2O [cytosol] -> ADP [cytosol] + D-Galactose [cytosol] + H+ [cytosol] + phosphate [cytosol]

284. Galactose Transport (Uniport), periplasmatic
   D-Galactose [periplasm] <-> D-Galactose [cytosol]

285. D-Galactose Transport via Proton Symport, periplasmatic
   D-Galactose [periplasm] + 2 H+ [periplasm] -> D-Galactose [cytosol] + 2 H+ [cytosol]

286. D-Glucosamine diffusion extracellular to periplasm
   D-Glucosamine [extracellular space] <-> D-Glucosamine [periplasm]

287. glucosamine transport (proton symport), periplasmatic
   D-Glucosamine [periplasm] + H+ [periplasm] <-> D-Glucosamine [cytosol] + H+ [cytosol]

288. gamma-butyrobetaine diffusion extracellular to periplasm
   gamma-butyrobetaine [extracellular space] <-> gamma-butyrobetaine [periplasm]

289. gbbtn[c] ABC transport, periplasmatic
   ATP [cytosol] + gamma-butyrobetaine [periplasm] + H2O [cytosol] -> ADP [cytosol] + gamma-butyrobetaine [cytosol] + H+ [cytosol] + phosphate [cytosol]

290. Glycocholate diffusion extracellular to periplasm
   glycocholate [extracellular space] <-> glycocholate [periplasm]

291. glucuronide-conjugate of 3-methoxy-acetaminophen diffusion extracellular to periplasm
   glucuronide-conjugate of 3-methoxy-acetaminophen [extracellular space] <-> glucuronide-conjugate of 3-methoxy-acetaminophen [periplasm]

292. D-glucuronate diffusion extracellular to periplasm
   D-glucuronate [extracellular space] <-> D-glucuronate [periplasm]

293. glucuronate transport in via proton symport, periplasmatic
   D-glucuronate [periplasm] + H+ [periplasm] <-> D-glucuronate [cytosol] + H+ [cytosol]

294. D-glucose diffusion extracellular to periplasm
   D-glucose [extracellular space] <-> D-glucose [periplasm]

295. D-glucose transport via ABC system, periplasmatic, EC 3.6.3.17
   ATP [cytosol] + D-glucose [periplasm] + H2O [cytosol] -> ADP [cytosol] + D-glucose [cytosol] + H+ [cytosol] + phosphate [cytosol]

296. D-glucose transport in via proton symport, periplasmatic
   D-glucose [periplasm] + H+ [periplasm] -> D-glucose [cytosol] + H+ [cytosol]

297. Galantamine Glucuronide diffusion extracellular to periplasm
   Galantamine Glucuronide [extracellular space] <-> Galantamine Glucuronide [periplasm]

298. Galantamine diffusion extracellular to periplasm
   Galantamine [extracellular space] <-> Galantamine [periplasm]

299. L-glutamate diffusion extracellular to periplasm
   L-glutamate [extracellular space] <-> L-glutamate [periplasm]

300. Na+/glutamate symport (reversible), periplasmatic
   L-glutamate [periplasm] + Sodium [periplasm] <-> L-glutamate [cytosol] + Sodium [cytosol]

301. Glycyl-L-asparagine diffusion extracellular to periplasm
   Glycyl-L-asparagine [extracellular space] <-> Glycyl-L-asparagine [periplasm]

302. Glycyl-L-asparagine transport via ABC system, periplasmatic
   ATP [cytosol] + Glycyl-L-asparagine [periplasm] + H2O [cytosol] -> ADP [cytosol] + Glycyl-L-asparagine [cytosol] + H+ [cytosol] + phosphate [cytosol]

303. Glycyl-L-aspartate diffusion extracellular to periplasm
   Glycyl-L-aspartate [extracellular space] <-> Glycyl-L-aspartate [periplasm]

304. Glycyl-L-aspartate transport via ABC system, periplasmatic
   ATP [cytosol] + Glycyl-L-aspartate [periplasm] + H2O [cytosol] -> ADP [cytosol] + Glycyl-L-aspartate [cytosol] + H+ [cytosol] + phosphate [cytosol]

305. glycine betaine diffusion extracellular to periplasm
   glycine betaine [extracellular space] <-> glycine betaine [periplasm]

306. Glycine betaine transport via ABC system, periplasmatic
   ATP [cytosol] + glycine betaine [periplasm] + H2O [cytosol] -> ADP [cytosol] + glycine betaine [cytosol] + H+ [cytosol] + phosphate [cytosol]

307. Gly-Cys diffusion extracellular to periplasm
   Gly-Cys [extracellular space] <-> Gly-Cys [periplasm]

308. Gly-Cys ABC transporter, periplasmatic
   ATP [cytosol] + Gly-Cys [periplasm] + H2O [cytosol] -> ADP [cytosol] + Gly-Cys [cytosol] + H+ [cytosol] + phosphate [cytosol]

309. Glycyl-L-glutamine diffusion extracellular to periplasm
   Glycyl-L-glutamine [extracellular space] <-> Glycyl-L-glutamine [periplasm]

310. Glycyl-L-glutamine transport via ABC system, periplasmatic
   ATP [cytosol] + Glycyl-L-glutamine [periplasm] + H2O [cytosol] -> ADP [cytosol] + Glycyl-L-glutamine [cytosol] + H+ [cytosol] + phosphate [cytosol]

311. Glycyl-L-glutamate diffusion extracellular to periplasm
   Glycyl-L-glutamate [extracellular space] <-> Glycyl-L-glutamate [periplasm]

312. Glycyl-L-glutamate transport via ABC system, periplasmatic
   ATP [cytosol] + Glycyl-L-glutamate [periplasm] + H2O [cytosol] -> ADP [cytosol] + Glycyl-L-glutamate [cytosol] + H+ [cytosol] + phosphate [cytosol]

313. glycogen, structure 2 (glycogenin-1,6-{7[1,4-Glc], 4[1,4-Glc]}) diffusion extracellular to periplasm
   glycogen, structure 2 (glycogenin-1,6-{7[1,4-Glc], 4[1,4-Glc]}) [extracellular space] <-> glycogen, structure 2 (glycogenin-1,6-{7[1,4-Glc], 4[1,4-Glc]}) [periplasm]

314. glycogen, structure 4 (glycogenin-1,6-{2[1,4-Glc], [1,4-Glc]}) diffusion extracellular to periplasm
   glycogen, structure 4 (glycogenin-1,6-{2[1,4-Glc], [1,4-Glc]}) [extracellular space] <-> glycogen, structure 4 (glycogenin-1,6-{2[1,4-Glc], [1,4-Glc]}) [periplasm]

315. glycogen, structure 5 (glycogenin-2[1,4-Glc]) diffusion extracellular to periplasm
   glycogen, structure 5 (glycogenin-2[1,4-Glc]) [extracellular space] <-> glycogen, structure 5 (glycogenin-2[1,4-Glc]) [periplasm]

316. Glycylleucine diffusion extracellular to periplasm
   Glycylleucine [extracellular space] <-> Glycylleucine [periplasm]

317. Transport of Glycylleucine by the Apical Pept1 Amino Acid Transporters, periplasmatic
   Glycylleucine [periplasm] + H+ [periplasm] -> Glycylleucine [cytosol] + H+ [cytosol]

318. Glycyl-L-methionine diffusion extracellular to periplasm
   Glycyl-L-methionine [extracellular space] <-> Glycyl-L-methionine [periplasm]

319. Glycyl-L-methionine transport via ABC system, periplasmatic
   ATP [cytosol] + Glycyl-L-methionine [periplasm] + H2O [cytosol] -> ADP [cytosol] + Glycyl-L-methionine [cytosol] + H+ [cytosol] + phosphate [cytosol]

320. Glycylphenylalanine diffusion extracellular to periplasm
   Glycylphenylalanine [extracellular space] <-> Glycylphenylalanine [periplasm]

321. Glycyl-L-phenylalanine transport via ABC system, periplasmatic
   ATP [cytosol] + Glycylphenylalanine [periplasm] + H2O [cytosol] -> ADP [cytosol] + Glycylphenylalanine [cytosol] + H+ [cytosol] + phosphate [cytosol]

322. Glycylproline diffusion extracellular to periplasm
   Glycylproline [extracellular space] <-> Glycylproline [periplasm]

323. Glycyl-L-proline transport via ABC system, periplasmatic
   ATP [cytosol] + Glycylproline [periplasm] + H2O [cytosol] -> ADP [cytosol] + Glycylproline [cytosol] + H+ [cytosol] + phosphate [cytosol]

324. Glycyl-L-tyrosine diffusion extracellular to periplasm
   Glycyl-L-tyrosine [extracellular space] <-> Glycyl-L-tyrosine [periplasm]

325. Glycyl-L-tyrosine transport via ABC system, periplasmatic
   ATP [cytosol] + Glycyl-L-tyrosine [periplasm] + H2O [cytosol] -> ADP [cytosol] + Glycyl-L-tyrosine [cytosol] + H+ [cytosol] + phosphate [cytosol]

326. Glycine diffusion extracellular to periplasm
   Glycine [extracellular space] <-> Glycine [periplasm]

327. Gemfibrozil 1-O-Beta-Glucuronide diffusion extracellular to periplasm
   Gemfibrozil 1-O-Beta-Glucuronide [extracellular space] <-> Gemfibrozil 1-O-Beta-Glucuronide [periplasm]

328. M3 Glucuronide diffusion extracellular to periplasm
   M3 Glucuronide [extracellular space] <-> M3 Glucuronide [periplasm]

329. Gemfibrozil M3 (Benzoic Acid Metabolite) diffusion extracellular to periplasm
   Gemfibrozil M3 (Benzoic Acid Metabolite) [extracellular space] <-> Gemfibrozil M3 (Benzoic Acid Metabolite) [periplasm]

330. M2 Glucuronide diffusion extracellular to periplasm
   M2 Glucuronide [extracellular space] <-> M2 Glucuronide [periplasm]

331. Gemfibrozil M2 (Benzyl Alcohol Metabolite) diffusion extracellular to periplasm
   Gemfibrozil M2 (Benzyl Alcohol Metabolite) [extracellular space] <-> Gemfibrozil M2 (Benzyl Alcohol Metabolite) [periplasm]

332. M1 Glucuronide diffusion extracellular to periplasm
   M1 Glucuronide [extracellular space] <-> M1 Glucuronide [periplasm]

333. Gemfibrozil M1 (4-Ring Hydroxylated Metabolite) diffusion extracellular to periplasm
   Gemfibrozil M1 (4-Ring Hydroxylated Metabolite) [extracellular space] <-> Gemfibrozil M1 (4-Ring Hydroxylated Metabolite) [periplasm]

334. Gemfibrozil diffusion extracellular to periplasm
   Gemfibrozil [extracellular space] <-> Gemfibrozil [periplasm]

335. GlcNAc-alpha-1,4-Core 1 diffusion extracellular to periplasm
   GlcNAc-alpha-1,4-Core 1 [extracellular space] <-> GlcNAc-alpha-1,4-Core 1 [periplasm]

336. GlcNAc-alpha-1,4-Core 2 diffusion extracellular to periplasm
   GlcNAc-alpha-1,4-Core 2 [extracellular space] <-> GlcNAc-alpha-1,4-Core 2 [periplasm]

337. glucuronide-thiomethyl-acetaminophen conjugate diffusion extracellular to periplasm
   glucuronide-thiomethyl-acetaminophen conjugate [extracellular space] <-> glucuronide-thiomethyl-acetaminophen conjugate [periplasm]

338. Water diffusion extracellular to periplasm
   H2O [extracellular space] <-> H2O [periplasm]

339. H2O Transport via Diffusion, periplasmatic
   H2O [periplasm] <-> H2O [cytosol]

340. Hydrogen sulfide diffusion extracellular to periplasm
   Hydrogen sulfide [extracellular space] <-> Hydrogen sulfide [periplasm]

341. h2s transport (diffusion), periplasmatic
   Hydrogen sulfide [periplasm] <-> Hydrogen sulfide [cytosol]

342. hydrogen transport, periplasmatic
   Hydrogen [cytosol] <-> Hydrogen [periplasm]

343. Hydrogen diffusion extracellular to periplasm
   Hydrogen [extracellular space] <-> Hydrogen [periplasm]

344. Mercury (Hg+2) ABC transporter, periplasmatic
   ATP [cytosol] + H2O [cytosol] + Hg2+ [cytosol] -> ADP [cytosol] + H+ [cytosol] + Hg2+ [periplasm] + phosphate [cytosol]

345. Hg2+ diffusion extracellular to periplasm
   Hg2+ [extracellular space] <-> Hg2+ [periplasm]

346. Hesperetin 3,7-Diglucuronide diffusion extracellular to periplasm
   Hesperetin 3,7-Diglucuronide [extracellular space] <-> Hesperetin 3,7-Diglucuronide [periplasm]

347. Hesperetin 3-O-Glucuronide 7-Sulfate diffusion extracellular to periplasm
   Hesperetin 3-O-Glucuronide 7-Sulfate [extracellular space] <-> Hesperetin 3-O-Glucuronide 7-Sulfate [periplasm]

348. Hesperetin 3-O-Glucuronide (Aglycone Of Hesperidin) diffusion extracellular to periplasm
   Hesperetin 3-O-Glucuronide (Aglycone Of Hesperidin) [extracellular space] <-> Hesperetin 3-O-Glucuronide (Aglycone Of Hesperidin) [periplasm]

349. Hesperetin 3-O-Sulfate diffusion extracellular to periplasm
   Hesperetin 3-O-Sulfate [extracellular space] <-> Hesperetin 3-O-Sulfate [periplasm]

350. Hesperetin 7-O-Glucuronide 3-Sulfate diffusion extracellular to periplasm
   Hesperetin 7-O-Glucuronide 3-Sulfate [extracellular space] <-> Hesperetin 7-O-Glucuronide 3-Sulfate [periplasm]

351. Hesperetin 7-O-Glucuronide (Aglycone Of Hesperidin) diffusion extracellular to periplasm
   Hesperetin 7-O-Glucuronide (Aglycone Of Hesperidin) [extracellular space] <-> Hesperetin 7-O-Glucuronide (Aglycone Of Hesperidin) [periplasm]

352. Hesperetin 7-O-Sulfate diffusion extracellular to periplasm
   Hesperetin 7-O-Sulfate [extracellular space] <-> Hesperetin 7-O-Sulfate [periplasm]

353. Hesperetin diffusion extracellular to periplasm
   Hesperetin [extracellular space] <-> Hesperetin [periplasm]

354. Hypoxanthine diffusion extracellular to periplasm
   Hypoxanthine [extracellular space] <-> Hypoxanthine [periplasm]

355. proton diffusion extracellular to periplasm
   H+ [extracellular space] <-> H+ [periplasm]

356. ibuprofen acyl glucuronide diffusion extracellular to periplasm
   ibuprofen acyl glucuronide [extracellular space] <-> ibuprofen acyl glucuronide [periplasm]

357. ibuprofen-S diffusion extracellular to periplasm
   ibuprofen-S [extracellular space] <-> ibuprofen-S [periplasm]

358. Indomethacin Glucuronide diffusion extracellular to periplasm
   Indomethacin Glucuronide [extracellular space] <-> Indomethacin Glucuronide [periplasm]

359. Indomethacin diffusion extracellular to periplasm
   Indomethacin [extracellular space] <-> Indomethacin [periplasm]

360. Chicory inulin, 30 monosaccharide units (29 fru, 1 glc) on average diffusion extracellular to periplasm
   Chicory inulin [extracellular space] <-> Chicory inulin [periplasm]

361. Indanyl Glucuronide M1 diffusion extracellular to periplasm
   Indanyl Glucuronide M1 [extracellular space] <-> Indanyl Glucuronide M1 [periplasm]

362. Indinavir diffusion extracellular to periplasm
   Indinavir [extracellular space] <-> Indinavir [periplasm]

363. Isobutyrate, 2-Methylpropanoate diffusion extracellular to periplasm
   Isobutyrate, 2-Methylpropanoate [extracellular space] <-> Isobutyrate, 2-Methylpropanoate [periplasm]

364. Isobutyrate transport via proton symport, periplasmatic
   H+ [periplasm] + Isobutyrate, 2-Methylpropanoate [periplasm] <-> H+ [cytosol] + Isobutyrate, 2-Methylpropanoate [cytosol]

365. Isocaproate diffusion extracellular to periplasm
   Isocaproate [extracellular space] <-> Isocaproate [periplasm]

366. Isocaproate transport via proton symport, periplasmatic
   H+ [periplasm] + Isocaproate [periplasm] <-> H+ [cytosol] + Isocaproate [cytosol]

367. Isosorbide 5-Mononitrate 2-Beta-D-Glucuronide diffusion extracellular to periplasm
   Isosorbide 5-Mononitrate 2-Beta-D-Glucuronide [extracellular space] <-> Isosorbide 5-Mononitrate 2-Beta-D-Glucuronide [periplasm]

368. Isosorbide 5-Mononitrate  diffusion extracellular to periplasm
   Isosorbide 5-Mononitrate [extracellular space] <-> Isosorbide 5-Mononitrate [periplasm]

369. Isovalerate, 3-Methylbutanoate diffusion extracellular to periplasm
   Isovalerate, 3-Methylbutanoate [extracellular space] <-> Isovalerate, 3-Methylbutanoate [periplasm]

370. Isovalerate transport via proton symport, periplasmatic
   H+ [periplasm] + Isovalerate, 3-Methylbutanoate [periplasm] <-> H+ [cytosol] + Isovalerate, 3-Methylbutanoate [cytosol]

371. Kestopentaose (4 fru, 1 glc inulin-type fructo-oligosaccharide) diffusion extracellular to periplasm
   Kestopentaose (4 fru, 1 glc inulin-type fructo-oligosaccharide) [extracellular space] <-> Kestopentaose (4 fru, 1 glc inulin-type fructo-oligosaccharide) [periplasm]

372. Kestotetraose (3 fru, 1 glc inulin-type fructo-oligosaccharide) diffusion extracellular to periplasm
   Kestotetraose (3 fru, 1 glc inulin-type fructo-oligosaccharide) [extracellular space] <-> Kestotetraose (3 fru, 1 glc inulin-type fructo-oligosaccharide) [periplasm]

373. Kestose (2 fru, 1 glc inulin-type fructo-oligosaccharide) diffusion extracellular to periplasm
   Kestose (2 fru, 1 glc inulin-type fructo-oligosaccharide) [extracellular space] <-> Kestose (2 fru, 1 glc inulin-type fructo-oligosaccharide) [periplasm]

374. Ketoprofen Glucuronide diffusion extracellular to periplasm
   Ketoprofen Glucuronide [extracellular space] <-> Ketoprofen Glucuronide [periplasm]

375. Ketoprofen (2-(3-Benzoylphenyl)Propionic Acid) diffusion extracellular to periplasm
   Ketoprofen (2-(3-Benzoylphenyl)Propionic Acid) [extracellular space] <-> Ketoprofen (2-(3-Benzoylphenyl)Propionic Acid) [periplasm]

376. potassium diffusion extracellular to periplasm
   potassium [extracellular space] <-> potassium [periplasm]

377. potassium transport via uniport reversible (facilitated diffusion), periplasmatic
   potassium [periplasm] <-> potassium [cytosol]

378. potassium proton antiporter irreversible, periplasmatic
   H+ [periplasm] + potassium [cytosol] -> H+ [cytosol] + potassium [periplasm]

379. Lactulose diffusion extracellular to periplasm
   Lactulose [extracellular space] <-> Lactulose [periplasm]

380. Lactulose transport via proton symport, periplasmatic
   H+ [periplasm] + Lactulose [periplasm] <-> H+ [cytosol] + Lactulose [cytosol]

381. D-lactate diffusion extracellular to periplasm
   D-lactate [extracellular space] <-> D-lactate [periplasm]

382. D-Lactate Transport via Proton Symport, periplasmatic
   H+ [periplasm] + D-lactate [periplasm] <-> H+ [cytosol] + D-lactate [cytosol]

383. L-lactate diffusion extracellular to periplasm
   L-lactate [extracellular space] <-> L-lactate [periplasm]

384. L-Lactate Reversible Transport via Proton Symport, periplasmatic
   H+ [periplasm] + L-lactate [periplasm] <-> H+ [cytosol] + L-lactate [cytosol]

385. Lactose diffusion extracellular to periplasm
   Lactose [extracellular space] <-> Lactose [periplasm]

386. lactose transport via ABC system (import), periplasmatic
   ATP [cytosol] + H2O [cytosol] + Lactose [periplasm] -> ADP [cytosol] + H+ [cytosol] + Lactose [cytosol] + phosphate [cytosol]

387. L-leucine diffusion extracellular to periplasm
   L-leucine [extracellular space] <-> L-leucine [periplasm]

388. L-leucine reversible transport via proton symport, periplasmatic
   H+ [periplasm] + L-leucine [periplasm] <-> H+ [cytosol] + L-leucine [cytosol]

389. Losartan-E3174/ losartan-M6 diffusion extracellular to periplasm
   Losartan-E3174/ losartan-M6 [extracellular space] <-> Losartan-E3174/ losartan-M6 [periplasm]

390. Losartan-N1-glucuronide diffusion extracellular to periplasm
   Losartan-N1-glucuronide [extracellular space] <-> Losartan-N1-glucuronide [periplasm]

391. Losartan-M4 (glucuronide derivative) diffusion extracellular to periplasm
   Losartan-M4 (glucuronide derivative) [extracellular space] <-> Losartan-M4 (glucuronide derivative) [periplasm]

392. Losartan-N2-glucuronide / Losartan-M7 diffusion extracellular to periplasm
   Losartan-N2-glucuronide / Losartan-M7 [extracellular space] <-> Losartan-N2-glucuronide / Losartan-M7 [periplasm]

393. Losartan diffusion extracellular to periplasm
   Losartan [extracellular space] <-> Losartan [periplasm]

394. Glycodeoxycholic Acid diffusion extracellular to periplasm
   Glycodeoxycholic Acid [extracellular space] <-> Glycodeoxycholic Acid [periplasm]

395. maltotriose diffusion extracellular to periplasm
   maltotriose [extracellular space] <-> maltotriose [periplasm]

396. Maltotriose transport via ABC system, periplasmatic, EC 3.6.3
   ATP [cytosol] + H2O [cytosol] + maltotriose [periplasm] -> ADP [cytosol] + H+ [cytosol] + maltotriose [cytosol] + phosphate [cytosol]

397. Maltose diffusion extracellular to periplasm
   Maltose [extracellular space] <-> Maltose [periplasm]

398. maltose transport via ABC system, periplasmatic, EC 3.6.3.19
   ATP [cytosol] + H2O [cytosol] + Maltose [periplasm] -> ADP [cytosol] + H+ [cytosol] + Maltose [cytosol] + phosphate [cytosol]

399. mannotriose (beta-1,4) diffusion extracellular to periplasm
   mannotriose (beta-1,4) [extracellular space] <-> mannotriose (beta-1,4) [periplasm]

400. mannotriose transport via ABC transporter, periplasmatic
   ATP [cytosol] + H2O [cytosol] + mannotriose (beta-1,4) [periplasm] -> ADP [cytosol] + H+ [cytosol] + mannotriose (beta-1,4) [cytosol] + phosphate [cytosol]

401. D-Mannose diffusion extracellular to periplasm
   D-Mannose [extracellular space] <-> D-Mannose [periplasm]

402. mannose transport via ABC transporter, periplasmatic
   ATP [cytosol] + H2O [cytosol] + D-Mannose [periplasm] -> ADP [cytosol] + H+ [cytosol] + D-Mannose [cytosol] + phosphate [cytosol]

403. Midazolam-Glucuronide diffusion extracellular to periplasm
   Midazolam-Glucuronide [extracellular space] <-> Midazolam-Glucuronide [periplasm]

404. Midazolam Glucuronide diffusion extracellular to periplasm
   Midazolam Glucuronide [extracellular space] <-> Midazolam Glucuronide [periplasm]

405. Midazolam diffusion extracellular to periplasm
   Midazolam [extracellular space] <-> Midazolam [periplasm]

406. Melibiose diffusion extracellular to periplasm
   Melibiose [extracellular space] <-> Melibiose [periplasm]

407. melibiose transport via ABC system (import), periplasmatic
   ATP [cytosol] + H2O [cytosol] + Melibiose [periplasm] -> ADP [cytosol] + H+ [cytosol] + Melibiose [cytosol] + phosphate [cytosol]

Subsystem: Transport, periplasmatic